One subsystem of AGORA2 Escherichia coli EPECa14, a genome-scale metabolic model of Escherichia coli EPECa14, version 2.01: 29 reactions and 32 genes.

- chorismate + L-glutamine -> 4-amino-4-deoxychorismate + L-glutamate in the cytosol. 4-amino-4-deoxychorismate synthase (EC 2.6.1.85), encoded by 670893.4.3720_21.peg or 670893.4.4802_22.peg.
- 4-amino-4-deoxychorismate -> 4-Aminobenzoate + H+ + Pyruvate in the cytosol. 4-aminobenzoate synthase (EC 4.1.3.38), encoded by 670893.4.1293.peg.
- 2-Amino-4-hydroxy-6-hydroxymethyl-7,8-dihydropteridine + 4-Aminobenzoate -> Dihydropteroate + H2O in the cytosol. dihydropteroate synthase (EC 2.5.1.15), encoded by (ECEPECA14_RS09565 or WP_000764731.1) or WP_000445231.1.
- ATP + Dihydropteroate + L-glutamate -> ADP + 7,8-Dihydrofolate + H+ + phosphate in the cytosol. dihydrofolate synthase (EC 6.3.2.12), encoded by 670893.4.1614_11_19.peg.
- 7,8-Dihydrofolate + NADP+ <-> Folate + NADPH in the cytosol. dihydrofolate reductase (EC 1.5.1.3), encoded by ECEPECA14_RS03130 or (ECEPECA14_RS23485 or WP_000624375.1).
- 7,8-Dihydrofolate + H+ + NADPH <-> NADP+ + 5,6,7,8-Tetrahydrofolate in the cytosol. Dihydrofolate Reductase (EC 1.5.1.3), encoded by 670893.4.324_12.peg.
- 5-formyltetrahydrofolate(2-) + L-glutamate <-> H+ + N-Formyl-L-glutamate + 5,6,7,8-Tetrahydrofolate in the cytosol. 5-Formyltetrahydrofolate:L-glutamate N-formiminotransferase, encoded by WP_000004477.1 or ECEPECA14_RS09060.
- ATP + L-glutamate + 5,6,7,8-Tetrahydrofolate -> ADP + H+ + phosphate + Tetrahydrofolyl-[Glu](2) in the cytosol. TetrahydrofolateL-glutamate gamma-ligase (ADP-forming) (EC 6.3.2.17), encoded by 670893.4.1614_11_19.peg.
- 5-Formiminotetrahydrofolate + L-glutamate <-> N-Formimidoyl-L-glutamate + H+ + 5,6,7,8-Tetrahydrofolate in the cytosol. Glutamate formiminotransferase (EC 2.1.2.5) @ Glutamate formyltransferase, encoded by ECEPECA14_RS09060 or WP_000004477.1.
- Glycine + NAD+ + 5,6,7,8-Tetrahydrofolate -> CO2 + 5,10-Methylenetetrahydrofolate + NADH + Ammonium in the cytosol. Glycine Cleavage System (EC 2.1.2.10), encoded by ECEPECA14_RS17300 or WP_001028614.1.
- 5-Methyltetrahydrofolate + NADP+ <-> 2 H+ + 5,10-Methylenetetrahydrofolate + NADPH in the cytosol. methylenetetrahydrofolate reductase NADPH2 (EC 1.5.1.20), encoded by ECEPECA14_RS07835 or WP_000007523.1.
- 5,10-Methylenetetrahydrofolate + NADP+ <-> 5,10-Methenyltetrahydrofolate + NADPH in the cytosol. Methylenetetrahydrofolate Dehydrogenase (NADP) (EC 1.5.1.5), encoded by ECEPECA14_RS05435 and ECEPECA14_RS05435.
- 5-formyltetrahydrofolate(2-) + H+ <-> H2O + 5,10-Methenyltetrahydrofolate in the cytosol. aminomethyltransferase, encoded by WP_001028614.1 or ECEPECA14_RS17300.
- H2O + 5,10-Methenyltetrahydrofolate <-> 10-Formyltetrahydrofolate + H+ in the cytosol. Methenyltetrahydrofolate Cyclohydrolase (EC 3.5.4.9), encoded by ECEPECA14_RS05435 and ECEPECA14_RS05435.
- 10-Formyltetrahydrofolate + ATP + 4 L-glutamate -> 10-formyltetrahydrofolate-[Glu](5) + ADP + 3 H2O + H+ + phosphate in the cytosol. Folylpolyglutamate Synthetase (10Fthf) (EC 6.3.2.17), encoded by ECEPECA14_RS18220 and ECEPECA14_RS18220.
- 10-Formyltetrahydrofolate + H2O -> Formate + H+ + 5,6,7,8-Tetrahydrofolate in the cytosol. formyltetrahydrofolate deformylase (EC 3.5.1.10), encoded by ECEPECA14_RS04710 or WP_000555854.1.
- N2-Formyl-N1-(5-phospho-D-ribosyl)glycinamide + 2 H+ + 5,6,7,8-Tetrahydrofolate <-> N1-(5-Phospho-D-ribosyl)glycinamide + H2O + 5,10-Methenyltetrahydrofolate in the cytosol. rxn03005, encoded by ECEPECA14_RS17300 or WP_001028614.1.
- 2-Amino-4-hydroxy-6-hydroxymethyl-7,8-dihydropteridine diphosphate + 4-Aminobenzoate -> Dihydropteroate + Diphosphate in the cytosol. dihydropteroate synthase (EC 2.5.1.15), encoded by 670893.4.3547.peg.
- 7,8-dihydroneopterin 3-triphosphate(4-) + 3 H2O -> Dihydroneopterin + 2 H+ + 3 phosphate in the cytosol. alkaline phosphatase (Dihydroneopterin) (EC 3.1.3.1), encoded by WP_001342331.1 or ECEPECA14_RS00230.
- Dihydroneopterin -> 2-Amino-4-hydroxy-6-hydroxymethyl-7,8-dihydropteridine + glycolaldehyde in the cytosol. dihydroneopterin aldolase (EC 4.1.2.25), encoded by 670893.4.3417_7.peg.
- 2-Amino-4-hydroxy-6-hydroxymethyl-7,8-dihydropteridine + ATP -> 2-Amino-4-hydroxy-6-hydroxymethyl-7,8-dihydropteridine diphosphate + AMP + H+ in the cytosol. 2-amino-4-hydroxy-6-hydroxymethyldihydropteridine diphosphokinase (EC 2.7.6.3), encoded by 670893.4.221.peg.
- meso-2,6-Diaminoheptanedioate + H2O + NADP+ <-> H+ + L-2-Amino-6-oxopimelate + NADPH + Ammonium in the cytosol. Meso-diaminopimelate D-dehydrogenase (EC 1.4.1.16), encoded by 670893.4.3179.peg.
- 7,8-dihydroneopterin 3-triphosphate(4-) + H2O -> Dihydroneopterin monophosphate + H+ + Diphosphate in the cytosol. Dihydroneopterin triphosphate pyrophosphatase (EC 3.6.1.-), no gene assigned.
- Dihydroneopterin monophosphate + H2O -> Dihydroneopterin + phosphate in the cytosol. Dihydroneopterin monophosphate dephosphorylase (EC 3.6.1.-), no gene assigned.
- 5-formyltetrahydrofolate(2-) + ATP -> ADP + 5,10-Methenyltetrahydrofolate + phosphate in the cytosol. 5-Formethyltetrahydrofolate Cyclo-Ligase (EC 6.3.3.2), encoded by ECEPECA14_RS10795 or WP_000192748.1.
- GTP + H2O -> Formamidopyrimidine nucleoside triphosphate in the cytosol. GTP 7, 8-8, 9-Dihydrolase (EC 3.5.4.16), encoded by ECEPECA14_RS00860 or (ECEPECA14_RS13550 or WP_001065695.1).
- Formamidopyrimidine nucleoside triphosphate + H2O -> 2,5-Diaminopyrimidine nucleoside triphosphate + Formate + H+ in the cytosol. Formamidopyrimidine Nucleoside Triphosphate 7, 8-8, 9-Dihydrolase (EC 3.5.4.16), encoded by ECEPECA14_RS00860 or (ECEPECA14_RS13550 or WP_001065695.1).
- 2,5-Diaminopyrimidine nucleoside triphosphate -> 2,5-Diamino-6-(5-triphosphoryl-3,4-trihydroxy-2-oxopentyl)- amino-4-oxopyrimidine in the cytosol. GTP 7, 8-8, 9-Dihydrolase (EC 3.5.4.16), encoded by ECEPECA14_RS00860 or (ECEPECA14_RS13550 or WP_001065695.1).
- 7,8-dihydroneopterin 3-triphosphate(4-) + H2O -> 2,5-Diamino-6-(5-triphosphoryl-3,4-trihydroxy-2-oxopentyl)- amino-4-oxopyrimidine in the cytosol. 2-Amino-4-Hydroxy-6- (Erythro-1, 2, 3-Trihydroxypropyl) Dihydropteridine Triphosphate 7, 8-8, 9-Dihydrolase (EC 3.5.4.16), encoded by ECEPECA14_RS00860 or (WP_001065695.1 or ECEPECA14_RS13550).

Genes: WP_000004477.1, ECEPECA14_RS09060, 670893.4.1293.peg, 670893.4.3720_21.peg, 670893.4.4802_22.peg, WP_001342331.1, ECEPECA14_RS00230, 670893.4.3179.peg, ECEPECA14_RS03130, ECEPECA14_RS23485, WP_000624375.1, 670893.4.324_12.peg, 670893.4.1614_11_19.peg, 670893.4.3417_7.peg, ECEPECA14_RS09565, WP_000764731.1, WP_000445231.1, 670893.4.3547.peg, WP_001028614.1, ECEPECA14_RS17300, ECEPECA14_RS18220, ECEPECA14_RS10795, WP_000192748.1, ECEPECA14_RS04710, WP_000555854.1, 670893.4.221.peg, ECEPECA14_RS07835, WP_000007523.1, ECEPECA14_RS05435, ECEPECA14_RS00860, ECEPECA14_RS13550, WP_001065695.1

Subsystem: Folate metabolism